One subsystem of Generated by homology with MetaCyc database (JunGeng/Microbiota-D3), a genome-scale metabolic model of Bacteroides ovatus: 3 reactions and 3 genes.

1. dTDP kinase, EC 2.7.4.6
   ATP + dTDP => ADP + dTTP  (system)
   Genes: ndk or Bovatus_RS22720
   Rhea 27683; KEGG R02093

2. dCDP kinase, EC 2.7.4.6
   ATP + dCDP => ADP + dCTP  (system)
   Genes: ndk or Bovatus_RS22720
   Rhea 27679; KEGG R02326

3. dTMP synthase;thymidylate synthase;5,10-methylenetetrahydrofolate:dUMP C-methyltransferase, EC 2.1.1.45
   dUMP + (-)CH2H4folate => DIHYDROFOLATE-GLU-N + dTMP  (system)
   Genes: Bovatus_RS10115
   Rhea 12105; KEGG R02101

Subsystem: pyrimidine deoxyribonucleotides de novo biosynthesis IV